Phenylalanine, tyrosine and tryptophan biosynthesis - Microbacterium sp. BDGP8
KEGG pathway mibd00400
Organism: Microbacterium sp. BDGP8 (Prokaryotes > Bacteria > Actinomycetota > Microbacterium)
Genes are placed on KEGG's reference pathway by orthology. The organism may not use every step.
Only part of this genome's gene assignments is listed here.
Class: Metabolism > Amino acid metabolism

Reactions
* 2-Dehydro-3-deoxy-D-arabino-heptonate 7-phosphate => 3-Dehydroquinate. 2-Dehydro-3-deoxy-D-arabino-heptonate 7-phosphate <=> 3-Dehydroquinate + Orthophosphate (R03083, EC 4.2.3.4). Catalysed by 3-dehydroquinate synthase: aroB (P6897_06990).
* 3-Dehydroquinate <=> 3-Dehydroshikimate. 3-Dehydroquinate <=> 3-Dehydroshikimate + H2O (R03084, EC 4.2.1.10). Catalysed by 3-dehydroquinate dehydratase II: aroQ (P6897_06995).
* Shikimate 3-phosphate <=> 5-O-(1-Carboxyvinyl)-3-phosphoshikimate. Phosphoenolpyruvate + Shikimate 3-phosphate <=> Orthophosphate + 5-O-(1-Carboxyvinyl)-3-phosphoshikimate (R03460, EC 2.5.1.19). Catalysed by 3-phosphoshikimate 1-carboxyvinyltransferase: aroA (P6897_12160).
* Indoleglycerol phosphate <=> L-Tryptophan. L-Serine + Indoleglycerol phosphate <=> L-Tryptophan + D-Glyceraldehyde 3-phosphate + H2O (R02722, EC 4.2.1.20). Catalysed by tryptophan synthase alpha chain: trpA (P6897_08620).
* Prephenate => Phenylpyruvate. Prephenate <=> Phenylpyruvate + H2O + CO2 (R01373, EC 4.2.1.51). Catalysed by prephenate dehydratase: pheA (P6897_03015).
* L-Arogenate => L-Phenylalanine. L-Arogenate <=> L-Phenylalanine + H2O + CO2 (R00691, EC 4.2.1.51). Catalysed by prephenate dehydratase: pheA.
* Indoleglycerol phosphate <=> Indole. Indoleglycerol phosphate <=> Indole + D-Glyceraldehyde 3-phosphate (R02340, EC 4.2.1.20). Catalysed by tryptophan synthase alpha chain: trpA.
* Indole => L-Tryptophan. L-Serine + Indole <=> L-Tryptophan + H2O (R00674, EC 4.2.1.20). Catalysed by tryptophan synthase alpha chain: trpA.
